Pathway: Microbial metabolism in diverse environments - Mycosarcoma maydis (part 1 of 2)
KEGG pathway uma01120
Organism: Mycosarcoma maydis (Eukaryotes > Fungi > Basidiomycetes > Ustilaginomycetes)
The steps and any description are KEGG's general ones. This genome's genes are matched to them by orthology.
Only part of this genome's gene assignments is listed here.
Class: Pathway map

## Pentose phosphate pathway (Pentose phosphate cycle) (module M00004, complete in this genome)
1) beta-D-Glucose 6-phosphate <=> D-Glucono-1,5-lactone 6-phosphate. beta-D-Glucose 6-phosphate + NADP+ <=> D-Glucono-1,5-lactone 6-phosphate + NADPH + H+ (R02736, EC 1.1.1.363, 1.1.1.49). Catalysed by glucose-6-phosphate 1-dehydrogenase: UMAG_04930. Alternatively: beta-D-Glucose 6-phosphate + NAD+ <=> D-Glucono-1,5-lactone 6-phosphate + NADH + H+ (R10907, EC 1.1.1.363). Catalysed by glucose-6-phosphate 1-dehydrogenase: UMAG_04930.
2) D-Glucono-1,5-lactone 6-phosphate <=> 6-Phospho-D-gluconate. D-Glucono-1,5-lactone 6-phosphate + H2O <=> 6-Phospho-D-gluconate (R02035, EC 3.1.1.31). Catalysed by 6-phosphogluconolactonase: UMAG_03811.
3) 6-Phospho-D-gluconate <=> D-Ribulose 5-phosphate. 6-Phospho-D-gluconate + NADP+ <=> D-Ribulose 5-phosphate + CO2 + NADPH + H+ (R01528, EC 1.1.1.44). Catalysed by 6-phosphogluconate dehydrogenase: UMAG_02577. Alternatively: 6-Phospho-D-gluconate + NAD+ <=> D-Ribulose 5-phosphate + CO2 + NADH + H+ (R10221, EC 1.1.1.343). Catalysed by 6-phosphogluconate dehydrogenase: UMAG_02577.
4) D-Ribulose 5-phosphate <=> D-Xylulose 5-phosphate (R01529, EC 5.1.3.1). Catalysed by ribulose-phosphate 3-epimerase: UMAG_04797.
5) From the product of step 3: D-Ribulose 5-phosphate <=> D-Ribose 5-phosphate. D-Ribose 5-phosphate <=> D-Ribulose 5-phosphate (R01056, EC 5.3.1.6). Catalysed by ribose 5-phosphate isomerase A: UMAG_04159; ribose 5-phosphate isomerase B: UMAG_03103.
6) D-Ribose 5-phosphate + D-Xylulose 5-phosphate <=> Sedoheptulose 7-phosphate + D-Glyceraldehyde 3-phosphate. Sedoheptulose 7-phosphate + D-Glyceraldehyde 3-phosphate <=> D-Ribose 5-phosphate + D-Xylulose 5-phosphate (R01641, EC 2.2.1.1). Catalysed by transketolase: UMAG_04967.
7) Sedoheptulose 7-phosphate + D-Glyceraldehyde 3-phosphate <=> D-Erythrose 4-phosphate + D-Fructose 6-phosphate (R08575, EC 2.2.1.2). Catalysed by transaldolase: UMAG_00038, UMAG_04138, UMAG_06453.
8) D-Erythrose 4-phosphate + D-Xylulose 5-phosphate <=> D-Fructose 6-phosphate + D-Glyceraldehyde 3-phosphate. D-Fructose 6-phosphate + D-Glyceraldehyde 3-phosphate <=> D-Erythrose 4-phosphate + D-Xylulose 5-phosphate (R01067, EC 2.2.1.1). Catalysed by transketolase: UMAG_04967.
9) D-Fructose 6-phosphate <=> alpha-D-Glucose 6-phosphate. alpha-D-Glucose 6-phosphate <=> D-Fructose 6-phosphate (R13199, EC 5.3.1.9). Catalysed by glucose-6-phosphate isomerase: UMAG_15008.
10) alpha-D-Glucose 6-phosphate <=> beta-D-Glucose 6-phosphate (R02739, EC 5.1.3.15, 5.3.1.9). Catalysed by glucose-6-phosphate 1-epimerase: UMAG_10870; glucose-6-phosphate isomerase: UMAG_15008.

## Assimilatory sulfate reduction, sulfate => H2S (module M00176, complete in this genome)
1) Sulfate <=> Adenylyl sulfate. ATP + Sulfate <=> Diphosphate + Adenylyl sulfate (R00529, EC 2.7.7.4). Catalysed by sulfate adenylyltransferase: UMAG_05103.
2) Adenylyl sulfate <=> 3'-Phosphoadenylyl sulfate. ATP + Adenylyl sulfate <=> ADP + 3'-Phosphoadenylyl sulfate (R00509, EC 2.7.1.25). Catalysed by adenylylsulfate kinase: UMAG_01726.
3) 3'-Phosphoadenylyl sulfate <=> Sulfite. Thioredoxin + 3'-Phosphoadenylyl sulfate <=> Thioredoxin disulfide + Sulfite + Adenosine 3',5'-bisphosphate (R02021, EC 1.8.4.8). Catalysed by phosphoadenosine phosphosulfate reductase: UMAG_02942.
4) Sulfite <=> Hydrogen sulfide. Hydrogen sulfide + 3 NADP+ + 3 H2O <=> Sulfite + 3 NADPH + 3 H+ (R00858, EC 1.8.1.2). Catalysed by sulfite reductase (NADPH) flavoprotein alpha-component: UMAG_03576; sulfite reductase (NADPH) hemoprotein beta-component: UMAG_02922.

## Assimilatory nitrate reduction, nitrate => ammonia (module M00531, complete in this genome)
1) Nitrate <=> Nitrite. Nitrite + NAD+ + H2O <=> Nitrate + NADH + H+ (R00794, EC 1.7.1.1, 1.7.1.2). Catalysed by nitrate reductase (NAD(P)H): UMAG_03847. Alternatively: Nitrite + NADP+ + H2O <=> Nitrate + NADPH + H+ (R00796, EC 1.7.1.2, 1.7.1.3). Catalysed by nitrate reductase (NAD(P)H): UMAG_03847.
2) Nitrite <=> Ammonia. Ammonia + 3 NAD+ + 2 H2O <=> Nitrite + 3 NADH + 3 H+ (R00787, EC 1.7.1.4). Catalysed by nitrite reductase (NAD(P)H): UMAG_11104. Alternatively: Ammonia + 3 NADP+ + 2 H2O <=> Nitrite + 3 NADPH + 3 H+ (R00789, EC 1.7.1.4). Catalysed by nitrite reductase (NAD(P)H): UMAG_11104.

## Reductive pentose phosphate cycle (Calvin cycle) (module M00165, partly present)
1) CO2 + D-Ribulose 1,5-bisphosphate <=> 3-Phospho-D-glycerate. Reaction R00024.
2) 3-Phospho-D-glycerate <=> 3-Phospho-D-glyceroyl phosphate. ATP + 3-Phospho-D-glycerate <=> ADP + 3-Phospho-D-glyceroyl phosphate (R01512, EC 2.7.2.3). Catalysed by phosphoglycerate kinase: UMAG_04871.
3) 3-Phospho-D-glyceroyl phosphate <=> D-Glyceraldehyde 3-phosphate. D-Glyceraldehyde 3-phosphate + Orthophosphate + NAD+ <=> 3-Phospho-D-glyceroyl phosphate + NADH + H+ (R01061, EC 1.2.1.12). Catalysed by glyceraldehyde 3-phosphate dehydrogenase (phosphorylating): UMAG_02491.
4) D-Glyceraldehyde 3-phosphate <=> Glycerone phosphate (R01015, EC 5.3.1.1). Catalysed by triosephosphate isomerase (TIM): UMAG_03299, UMAG_10627.
5) D-Glyceraldehyde 3-phosphate + Glycerone phosphate <=> D-Fructose 1,6-bisphosphate. D-Fructose 1,6-bisphosphate <=> Glycerone phosphate + D-Glyceraldehyde 3-phosphate (R01068, EC 4.1.2.13). Catalysed by fructose-bisphosphate aldolase, class II: UMAG_00674.
6) D-Fructose 1,6-bisphosphate <=> D-Fructose 6-phosphate. D-Fructose 1,6-bisphosphate + H2O <=> D-Fructose 6-phosphate + Orthophosphate (R00762, EC 3.1.3.11). Catalysed by fructose-1,6-bisphosphatase I: UMAG_02703.
7) D-Fructose 6-phosphate + D-Glyceraldehyde 3-phosphate <=> D-Erythrose 4-phosphate + D-Xylulose 5-phosphate. Reaction R01067 (UMAG_04967), as in step 8 of module M00004.
8) D-Erythrose 4-phosphate + Glycerone phosphate <=> Sedoheptulose 1,7-bisphosphate. Sedoheptulose 1,7-bisphosphate <=> Glycerone phosphate + D-Erythrose 4-phosphate (R01829, EC 4.1.2.13). Catalysed by fructose-bisphosphate aldolase, class II: UMAG_00674.
9) From the product of step 7: D-Erythrose 4-phosphate + D-Fructose 6-phosphate <=> Sedoheptulose 7-phosphate + D-Glyceraldehyde 3-phosphate. Reaction R08575 (UMAG_00038, UMAG_04138, UMAG_06453), as in step 7 of module M00004.
10) From the product of step 8: Sedoheptulose 1,7-bisphosphate <=> Sedoheptulose 7-phosphate. Reaction R01845.
11) Sedoheptulose 7-phosphate + D-Glyceraldehyde 3-phosphate <=> D-Ribose 5-phosphate + D-Xylulose 5-phosphate. Reaction R01641 (UMAG_04967), as in step 6 of module M00004.
12) D-Ribose 5-phosphate <=> D-Ribulose 5-phosphate. Reaction R01056 (UMAG_04159, UMAG_03103), as in step 5 of module M00004.
13) From the product of step 11: D-Xylulose 5-phosphate <=> D-Ribulose 5-phosphate. Reaction R01529 (UMAG_04797), as in step 4 of module M00004.
14) D-Ribulose 5-phosphate <=> D-Ribulose 1,5-bisphosphate. Reaction R01523.

## C4-dicarboxylic acid cycle, phosphoenolpyruvate carboxykinase type (module M00170, partly present)
1) Phosphoenolpyruvate <=> Oxaloacetate. Reaction R00345.
2) Oxaloacetate <=> L-Aspartate. L-Aspartate + 2-Oxoglutarate <=> Oxaloacetate + L-Glutamate (R00355, EC 2.6.1.1). Catalysed by aspartate aminotransferase, cytoplasmic: UMAG_04562; aspartate aminotransferase, mitochondrial: UMAG_00595.
3) L-Aspartate <=> Oxaloacetate. Reaction R00355 (UMAG_04562, UMAG_00595), as in step 2 of module M00170.
4) Oxaloacetate <=> Phosphoenolpyruvate. ATP + Oxaloacetate <=> ADP + Phosphoenolpyruvate + CO2 (R00341, EC 4.1.1.49). Catalysed by phosphoenolpyruvate carboxykinase (ATP): UMAG_05130.

## Further reactions
- Acetyl-CoA <=> Malonyl-CoA. ATP + Acetyl-CoA + HCO3- <=> ADP + Orthophosphate + Malonyl-CoA (R00742, EC 6.4.1.2). Catalysed by acetyl-CoA carboxylase / biotin carboxylase 1: UMAG_04629.
- 3-Hydroxypropionyl-CoA <=> Propenoyl-CoA. 3-Hydroxypropionyl-CoA <=> Propenoyl-CoA + H2O (R03045, EC 4.2.1.17). Catalysed by enoyl-CoA hydratase: UMAG_11556.
- Succinate <=> Fumarate. Quinone + Succinate <=> Hydroquinone + Fumarate (R02164, EC 1.3.5.1). Catalysed by succinate dehydrogenase (ubiquinone) flavoprotein subunit: UMAG_01172; succinate dehydrogenase (ubiquinone) iron-sulfur subunit: UMAG_00844; succinate dehydrogenase (ubiquinone) cytochrome b560 subunit: UMAG_11744; succinate dehydrogenase (ubiquinone) membrane anchor subunit: UMAG_03845.
- Fumarate <=> (S)-Malate. (S)-Malate <=> Fumarate + H2O (R01082, EC 4.2.1.2). Catalysed by fumarate hydratase, class II: UMAG_10787.
- Crotonoyl-CoA <=> (S)-3-Hydroxybutanoyl-CoA. (S)-3-Hydroxybutanoyl-CoA <=> Crotonoyl-CoA + H2O (R03026, EC 4.2.1.17). Catalysed by enoyl-CoA hydratase: UMAG_11556.
- (S)-3-Hydroxybutanoyl-CoA <=> Acetoacetyl-CoA. (S)-3-Hydroxybutanoyl-CoA + NAD+ <=> Acetoacetyl-CoA + NADH + H+ (R01975, EC 1.1.1.35). Catalysed by 3-hydroxyacyl-CoA dehydrogenase: UMAG_01099.
- Acetoacetyl-CoA <=> Acetyl-CoA. 2 Acetyl-CoA <=> CoA + Acetoacetyl-CoA (R00238, EC 2.3.1.9). Catalysed by acetyl-CoA C-acetyltransferase: UMAG_03571.
- Pyruvate <=> Oxaloacetate. ATP + Pyruvate + HCO3- <=> ADP + Orthophosphate + Oxaloacetate (R00344, EC 6.4.1.1). Catalysed by pyruvate carboxylase: UMAG_01054.
- Oxaloacetate <=> (S)-Malate. (S)-Malate + NAD+ <=> Oxaloacetate + NADH + H+ (R00342, EC 1.1.1.37). Catalysed by malate dehydrogenase: UMAG_00403, UMAG_11161.
- 2-Oxoglutarate <=> Isocitrate. Isocitrate + NADP+ <=> 2-Oxoglutarate + CO2 + NADPH + H+ (R00267, EC 1.1.1.42). Catalysed by isocitrate dehydrogenase: UMAG_06111.
- Isocitrate <=> cis-Aconitate. Isocitrate <=> cis-Aconitate + H2O (R01900, EC 4.2.1.3). Catalysed by aconitate hydratase: UMAG_02899.
- cis-Aconitate <=> Citrate. Citrate <=> cis-Aconitate + H2O (R01325, EC 4.2.1.3). Catalysed by aconitate hydratase: UMAG_02899.
- Citrate <=> Acetyl-CoA. ATP + Citrate + CoA <=> ADP + Orthophosphate + Acetyl-CoA + Oxaloacetate (R00352, EC 2.3.3.8). Catalysed by ATP citrate (pro-S)-lyase: UMAG_01005.
- 2-Oxoglutarate + Acetyl-CoA <=> (R)-2-Hydroxybutane-1,2,4-tricarboxylate. Acetyl-CoA + H2O + 2-Oxoglutarate <=> (R)-2-Hydroxybutane-1,2,4-tricarboxylate + CoA (R00271, EC 2.3.3.14). Catalysed by homocitrate synthase: UMAG_04115.
- (Z)-But-1-ene-1,2,4-tricarboxylate <=> Homoisocitrate. Homoisocitrate <=> (Z)-But-1-ene-1,2,4-tricarboxylate + H2O (R04371, EC 4.2.1.36). Catalysed by homoaconitate hydratase: UMAG_10689.
- Homoisocitrate <=> 2-Oxoadipate. Homoisocitrate + NAD+ <=> 2-Oxoadipate + CO2 + NADH + H+ (R01934, EC 1.1.1.87). Catalysed by homoisocitrate dehydrogenase: UMAG_04873.
- Oxaloacetate + Acetyl-CoA <=> Citrate. Citrate + CoA <=> Acetyl-CoA + H2O + Oxaloacetate (R00351, EC 2.3.3.1, 2.3.3.5). Catalysed by citrate synthase: UMAG_01627.
- Isocitrate <=> Oxalosuccinate. Isocitrate + NADP+ <=> Oxalosuccinate + NADPH + H+ (R01899, EC 1.1.1.42). Catalysed by isocitrate dehydrogenase: UMAG_06111.
- Oxalosuccinate <=> 2-Oxoglutarate. Oxalosuccinate <=> 2-Oxoglutarate + CO2 (R00268, EC 1.1.1.42). Catalysed by isocitrate dehydrogenase: UMAG_06111.
- 2-Oxoglutarate <=> L-Glutamate. L-Glutamate + NADP+ + H2O <=> 2-Oxoglutarate + Ammonia + NADPH + H+ (R00248, EC 1.4.1.4). Catalysed by glutamate dehydrogenase (NADP+): UMAG_02801.
- 5-Oxopentanoate <=> Glutarate. 5-Oxopentanoate + NAD+ + H2O <=> Glutarate + NADH + H+ (R02401, EC 1.2.1.20). Catalysed by succinate-semialdehyde dehydrogenase / glutarate-semialdehyde dehydrogenase: UMAG_05610, UMAG_10846.
- Glutaryl-CoA <=> Crotonoyl-CoA. Glutaryl-CoA + Electron-transferring flavoprotein <=> Crotonoyl-CoA + Reduced electron-transferring flavoprotein + CO2 (R02488, EC 1.3.8.6). Catalysed by glutaryl-CoA dehydrogenase: UMAG_01335.
- Glycine <=> L-Serine. 5,10-Methylenetetrahydrofolate + Glycine + H2O <=> Tetrahydrofolate + L-Serine (R00945, EC 2.1.2.1). Catalysed by glycine hydroxymethyltransferase: UMAG_10586.
- L-Serine <=> Hydroxypyruvate. L-Serine + Glyoxylate <=> Hydroxypyruvate + Glycine (R00588, EC 2.6.1.45). Catalysed by alanine-glyoxylate transaminase / serine-glyoxylate transaminase / serine-pyruvate transaminase: UMAG_10290.
- Hydroxypyruvate <=> D-Glycerate. D-Glycerate + NAD+ <=> Hydroxypyruvate + NADH + H+ (R01388, EC 1.1.1.26, 1.1.1.81). Catalysed by glyoxylate reductase: UMAG_01072, UMAG_11323; glyoxylate/hydroxypyruvate reductase: UMAG_04061, UMAG_05037.
- 2-Phospho-D-glycerate <=> Phosphoenolpyruvate. 2-Phospho-D-glycerate <=> Phosphoenolpyruvate + H2O (R00658, EC 4.2.1.11). Catalysed by enolase 1/2/3: UMAG_03356.
- 5-Carboxy-2-pentenoyl-CoA <=> (3S)-3-Hydroxyadipyl-CoA. 5-Carboxy-2-pentenoyl-CoA + H2O <=> (3S)-3-Hydroxyadipyl-CoA (R06942, EC 4.2.1.17). Catalysed by enoyl-CoA hydratase: UMAG_11556.
- (3S)-3-Hydroxyadipyl-CoA <=> 3-Oxoadipyl-CoA. (3S)-3-Hydroxyadipyl-CoA + NAD+ <=> 3-Oxoadipyl-CoA + NADH + H+ (R06941, EC 1.1.1.157, 1.1.1.35). Catalysed by 3-hydroxyacyl-CoA dehydrogenase: UMAG_01099; 3-hydroxybutyryl-CoA dehydrogenase: UMAG_02105.
- Pyruvate <=> L-Alanine. L-Alanine + 2-Oxoglutarate <=> Pyruvate + L-Glutamate (R00258, EC 2.6.1.2). Catalysed by alanine transaminase: UMAG_10659.
- Acetate <=> Acetyl phosphate. ATP + Acetate <=> ADP + Acetyl phosphate (R00315, EC 2.7.2.1). Catalysed by acetate kinase: UMAG_03413.
- Acetate <=> Acetyl-CoA. ATP + Acetate + CoA <=> AMP + Diphosphate + Acetyl-CoA (R00235, EC 6.2.1.1). Catalysed by acetyl-CoA synthetase: UMAG_03069.
- Formate + Tetrahydrofolate <=> 10-Formyltetrahydrofolate. Tetrahydrofolate + Formate + ATP <=> ADP + Orthophosphate + 10-Formyltetrahydrofolate (R00943, EC 6.3.4.3). Catalysed by methylenetetrahydrofolate dehydrogenase (NADP+) / methenyltetrahydrofolate cyclohydrolase / formyltetrahydrofolate synthetase: UMAG_10840.
- 10-Formyltetrahydrofolate <=> 5,10-Methenyltetrahydrofolate. 5,10-Methenyltetrahydrofolate + H2O <=> 10-Formyltetrahydrofolate + H+ (R01655, EC 3.5.4.9). Catalysed by methylenetetrahydrofolate dehydrogenase (NADP+) / methenyltetrahydrofolate cyclohydrolase / formyltetrahydrofolate synthetase: UMAG_10840.
- 5,10-Methenyltetrahydrofolate <=> 5,10-Methylenetetrahydrofolate. 5,10-Methylenetetrahydrofolate + NADP+ <=> 5,10-Methenyltetrahydrofolate + NADPH (R01220, EC 1.5.1.5). Catalysed by methylenetetrahydrofolate dehydrogenase (NADP+) / methenyltetrahydrofolate cyclohydrolase / formyltetrahydrofolate synthetase: UMAG_10840.
- (2R)-3-Sulfolactate <=> 3-Sulfopyruvate. (2R)-3-Sulfolactate + NAD+ <=> 3-Sulfopyruvate + NADH + H+ (R07136, EC 1.1.1.37). Catalysed by malate dehydrogenase: UMAG_00403, UMAG_11161.
- L-Aspartate <=> 4-Phospho-L-aspartate. ATP + L-Aspartate <=> ADP + 4-Phospho-L-aspartate (R00480, EC 2.7.2.4). Catalysed by aspartate kinase: UMAG_00872.
- 4-Phospho-L-aspartate <=> L-Aspartate 4-semialdehyde. L-Aspartate 4-semialdehyde + Orthophosphate + NADP+ <=> 4-Phospho-L-aspartate + NADPH + H+ (R02291, EC 1.2.1.11). Catalysed by aspartate-semialdehyde dehydrogenase: UMAG_04899.
- 3-Oxopropanoate <=> Acetyl-CoA. 3-Oxopropanoate + CoA + NAD+ <=> Acetyl-CoA + CO2 + NADH + H+ (R00705, EC 1.2.1.18, 1.2.1.27). Catalysed by malonate-semialdehyde dehydrogenase (acetylating) / methylmalonate-semialdehyde dehydrogenase: UMAG_11421.
- 3-Oxopropanoate <=> Acetyl-CoA. 3-Oxopropanoate + CoA + NADP+ <=> Acetyl-CoA + CO2 + NADPH + H+ (R00706, EC 1.2.1.18). Catalysed by malonate-semialdehyde dehydrogenase (acetylating) / methylmalonate-semialdehyde dehydrogenase: UMAG_11421.
- Glycerone <=> Glycerone phosphate. ATP + Glycerone <=> ADP + Glycerone phosphate (R01011, EC 2.7.1.29). Catalysed by triose/dihydroxyacetone kinase / FAD-AMP lyase (cyclizing): UMAG_00109.
- D-Fructose 6-phosphate <=> D-Fructose 1,6-bisphosphate. ATP + D-Fructose 6-phosphate <=> ADP + D-Fructose 1,6-bisphosphate (R00756, EC 2.7.1.11). Catalysed by 6-phosphofructokinase 1: UMAG_02512.
- (S)-Malate <=> Pyruvate + CO2. (S)-Malate + NADP+ <=> Pyruvate + CO2 + NADPH + H+ (R00216, EC 1.1.1.40). Catalysed by malate dehydrogenase (oxaloacetate-decarboxylating)(NADP+): UMAG_11919.
- Catechol <=> cis,cis-Muconate. Catechol + Oxygen <=> cis,cis-Muconate (R00817, EC 1.13.11.1). Catalysed by catechol 1,2-dioxygenase: UMAG_05586.
- 2-Methylcitrate <=> (Z)-But-2-ene-1,2,3-tricarboxylate. 2-Methylcitrate <=> (Z)-But-2-ene-1,2,3-tricarboxylate + H2O (R04424, EC 4.2.1.79). Catalysed by 2-methylcitrate dehydratase: UMAG_06344.
- Acetaldehyde <=> Acetate. Acetaldehyde + NAD+ + H2O <=> Acetate + NADH + H+ (R00710, EC 1.2.1.3). Catalysed by aldehyde dehydrogenase (NAD+): UMAG_02508, UMAG_03523, UMAG_10596, UMAG_11241; aldehyde dehydrogenase family 7 member A1: UMAG_03665.
- Ethylene oxide <=> Ethylene glycol. Ethylene oxide + H2O <=> Ethylene glycol (R05842, EC 3.3.2.10). Catalysed by soluble epoxide hydrolase / lipid-phosphate phosphatase: UMAG_04063.
- Glycolate <=> Glyoxylate. Glycolate + NADP+ <=> Glyoxylate + NADPH + H+ (R00465, EC 1.1.1.79). Catalysed by glyoxylate/hydroxypyruvate reductase: UMAG_04061, UMAG_05037.
- Glycolate <=> Glyoxylate. Glycolate + NAD+ <=> Glyoxylate + NADH + H+ (R00717, EC 1.1.1.26). Catalysed by glyoxylate reductase: UMAG_01072, UMAG_11323.
- Succinate <=> Succinyl-CoA. ITP + Succinate + CoA <=> IDP + Orthophosphate + Succinyl-CoA (R00727, EC 6.2.1.4). Catalysed by succinyl-CoA synthetase alpha subunit: UMAG_01672, UMAG_01903; succinyl-CoA synthetase beta subunit: UMAG_01904, UMAG_11353.
- Fumarate + Acetoacetate <=> 4-Fumarylacetoacetate. Acetoacetate + Fumarate <=> 4-Fumarylacetoacetate + H2O (R01364, EC 3.7.1.2). Catalysed by fumarylacetoacetase: UMAG_03409, UMAG_11337.
- (S)-Malate <=> Glyoxylate. (S)-Malate + CoA <=> Acetyl-CoA + H2O + Glyoxylate (R00472, EC 2.3.3.9). Catalysed by malate synthase: UMAG_15004.
- Pyruvate <=> Phosphoenolpyruvate. ATP + Pyruvate <=> ADP + Phosphoenolpyruvate (R00200, EC 2.7.1.40). Catalysed by pyruvate kinase: UMAG_00157.
- Pyruvate <=> Acetyl-CoA. Pyruvate + CoA + NAD+ <=> Acetyl-CoA + CO2 + NADH + H+ (R00209, EC 1.2.1.104). Catalysed by pyruvate dehydrogenase E1 component subunit alpha: UMAG_03854; pyruvate dehydrogenase E1 component subunit beta: UMAG_06105; dihydrolipoyl dehydrogenase: UMAG_02461; pyruvate dehydrogenase E2 component (dihydrolipoyllysine-residue acetyltransferase): UMAG_00594.
- Succinate semialdehyde <=> Succinate. Succinate semialdehyde + NAD+ + H2O <=> Succinate + NADH + H+ (R00713, EC 1.2.1.16). Catalysed by succinate-semialdehyde dehydrogenase / glutarate-semialdehyde dehydrogenase: UMAG_05610, UMAG_10846.
- Succinate semialdehyde <=> Succinate. Succinate semialdehyde + NADP+ + H2O <=> Succinate + NADPH + H+ (R00714, EC 1.2.1.16, 1.2.1.79). Catalysed by succinate-semialdehyde dehydrogenase / glutarate-semialdehyde dehydrogenase: UMAG_05610, UMAG_10846.
- (S)-3-Hydroxybutanoyl-CoA <=> Acetoacetyl-CoA. (S)-3-Hydroxybutanoyl-CoA + NADP+ <=> Acetoacetyl-CoA + NADPH + H+ (R01976, EC 1.1.1.157). Catalysed by 3-hydroxybutyryl-CoA dehydrogenase: UMAG_02105.
- 4-Methylcatechol <=> 3-Methyl-cis,cis-hexadienedioate. 4-Methylcatechol + Oxygen <=> 3-Methyl-cis,cis-hexadienedioate (R05299, EC 1.13.11.1). Catalysed by catechol 1,2-dioxygenase: UMAG_05586.
- L-Glutamate <=> L-Glutamine. 2 L-Glutamate + NAD+ <=> L-Glutamine + 2-Oxoglutarate + NADH + H+ (R00093, EC 1.4.1.14). Catalysed by glutamate synthase (NADH): UMAG_03850.
- L-Glutamate <=> 2-Oxoglutarate. L-Glutamate + NAD+ + H2O <=> 2-Oxoglutarate + Ammonia + NADH + H+ (R00243, EC 1.4.1.2). Catalysed by glutamate dehydrogenase: UMAG_05984.
